blankName (QuantitativeBiology/ai-hackathon-humangem): Beta oxidation of poly-unsaturated fatty acids (mitochondrial)
Organism: Homo sapiens
22 reactions and 8 genes.

reaction | equation | compartment | EC | gene rule | PMID
MAR01174 | 3-oxo-10(R)-hydroxy-octadeca-(6E,8E,12Z)-trienoate + CoA -> 8(R)-hydroxy-hexadeca-(4E,6E,10Z)-trienoate + acetyl-CoA | mitochondria | 2.3.1.16, 1.1.1.211 | HADHA and HADHB and ACAA2 | 11356170
MAR01175 | 8(R)-hydroxy-hexadeca-(4E,6E,10Z)-trienoate + O2 -> 8(R)-hydroxy-hexadeca-(2E,4E,6E,10Z)-tetraenoate + H2O2 | mitochondria | 1.3.3.6 | ACOX3 or ACOX1 | 11356170
MAR01176 | 8(R)-hydroxy-hexadeca-(2E,4E,6E,10Z)-tetraenoate + H+ + NADPH -> 8(R)-hydroxy-hexadeca-(2E,6E,10Z)-trienoate + NADP+ | mitochondria | 1.3.1.34 | DECR1 | 11356170
MAR01177 | 8(R)-hydroxy-hexadeca-(2E,6E,10Z)-trienoate + H2O -> 3(S),8(R)-dihydroxy-(6E,10Z)-hexadecadienoate | mitochondria | 4.2.1.17 | HADHA | 11356170
MAR01178 | 3(S),8(R)-dihydroxy-(6E,10Z)-hexadecadienoate + NAD+ -> 3-oxo-8(R)-hydroxy-hexadeca-(6E,10Z)-dienoate + H+ + NADH | mitochondria | 1.1.1.35, 1.1.1.211 | HSD17B10 and HADHA and HADH | 11356170
MAR01179 | 3-oxo-8(R)-hydroxy-hexadeca-(6E,10Z)-dienoate + CoA -> 6(R)-hydroxy-tetradeca-(4E,8Z)-dienoate + acetyl-CoA | mitochondria | 2.3.1.16, 1.1.1.211 | HADHA and HADHB and ACAA2 | 11356170
MAR01180 | 6(R)-hydroxy-tetradeca-(4E,8Z)-dienoate + O2 -> 6(R)-hydroxy-tetradeca-(2E,4E,8Z)-trienoate + H2O2 | mitochondria | 1.3.3.6 | ACOX3 or ACOX1 | 11356170
MAR01181 | 6(R)-hydroxy-tetradeca-(2E,4E,8Z)-trienoate + H+ + NADPH <-> 6(R)-hydroxy-tetradeca-(2E,8Z)-dienoate + NADP+ | mitochondria | 1.3.1.34 | DECR1 | 11356170
MAR01182 | 6(R)-hydroxy-tetradeca-(2E,8Z)-dienoate + H2O -> 3(S),6(R)-dihydroxy-tetradec-(8Z)-enoate | mitochondria | 4.2.1.17 | HADHA | 11356170
MAR01183 | 3(S),6(R)-dihydroxy-tetradec-(8Z)-enoate + NAD+ -> 3-oxo-6(R)-hydroxy-tetradec-8-cis-enoate + H+ + NADH | mitochondria | 1.1.1.35, 1.1.1.211 | HSD17B10 and HADHA and HADH | 11356170
MAR01184 | 3-oxo-6(R)-hydroxy-tetradec-8-cis-enoate + CoA -> 4(R)-hydroxy-dodec-(6Z)-enoate + acetyl-CoA | mitochondria | 2.3.1.16, 1.1.1.211 | HADHA and HADHB and ACAA2 | 11356170
MAR01221 | 3-oxo-8(S)-hydroxy-hexadeca-(6E,10Z)-dienoate + CoA <-> 6(S)-hydroxy-tetradeca-(4E,8Z)-dienoate + acetyl-CoA | mitochondria | 2.3.1.16, 1.1.1.211 | HADHA and HADHB and ACAA2 | 11356170
MAR01223 | 6(S)-hydroxy-tetradeca-(4E,8Z)-dienoate + O2 -> 6(S)-hydroxy-tetradeca-(2E,4E,8Z)-trienoate + H2O2 | mitochondria | 1.3.3.6 | ACOX3 or ACOX1 | 11356170
MAR01222 | 6(S)-hydroxy-tetradeca-(2E,4E,8Z)-trienoate + H+ + NADPH <-> 6(S)-hydroxy-tetradeca-(2E,8Z)-dienoate + NADP+ | mitochondria | 1.3.1.34 | DECR1 | 11356170
MAR01224 | 6(S)-hydroxy-tetradeca-(2E,8Z)-dienoate + H2O -> 3(S),6(S)-dihydroxy-tetradec-(8Z)-enoate | mitochondria | 4.2.1.17 | HADHA | 11356170
MAR01225 | 3(S),6(S)-dihydroxy-tetradec-(8Z)-enoate + NAD+ -> 3-oxo-6(S)-hydroxy-tetradec-(8Z)-enoate + H+ + NADH | mitochondria | 1.1.1.35, 1.1.1.211 | HSD17B10 and HADHA and HADH | 11356170
MAR01226 | 3-oxo-6(S)-hydroxy-tetradec-(8Z)-enoate + CoA -> 4(S)-hydroxy-dodec-(6Z)-enoate + acetyl-CoA | mitochondria | 2.3.1.16, 1.1.1.211 | HADHA and HADHB and ACAA2 | 11356170
MAR01216 | 3-oxo-10(S)-hydroxy-octadeca-(6E,8E,12Z)-trienoate + CoA -> 8(S)-hydroxy-hexadeca-(4E,6E,10Z)-trienoate + acetyl-CoA | mitochondria | 2.3.1.16, 1.1.1.211 | HADHA and HADHB and ACAA2 | 11356170
MAR01217 | 8(S)-hydroxy-hexadeca-(4E,6E,10Z)-trienoate + O2 -> 8(S)-hydroxy-hexadeca-(2E,4E,6E,10Z)-tetraenoate + H2O2 | mitochondria | 1.3.3.6 | ACOX3 or ACOX1 | 11356170
MAR01218 | 8(S)-hydroxy-hexadeca-(2E,4E,6E,10Z)-tetraenoate + H+ + NADPH -> 8(S)-hydroxy-hexadeca-(2E,6E,10Z)-trienoate + NADP+ | mitochondria | 1.3.1.34 | DECR1 | 11356170
MAR01219 | 3(S),8(S)-dihydroxy-(6E,10Z)-hexadecadienoate <-> 8(S)-hydroxy-hexadeca-(2E,6E,10Z)-trienoate + H2O | mitochondria | 4.2.1.17 | HADHA | 11356170
MAR01220 | 3(S),8(S)-dihydroxy-(6E,10Z)-hexadecadienoate + NAD+ <-> 3-oxo-8(S)-hydroxy-hexadeca-(6E,10Z)-dienoate + H+ + NADH | mitochondria | 1.1.1.35, 1.1.1.211 | HSD17B10 and HADHA and HADH | 11356170